# Cardiolipin Biosynthesis CL(a-13:0/a-17:0/18:0/i-24:0) (PW431566)

Organism: Mus musculus
Category: Metabolic
Propagated by homology from PW371905

## Description
Cardiolipin (CL) is an important component of the inner mitochondrial membrane where it constitutes about 20% of the total lipid composition. It is essential for the optimal function of numerous enzymes that are involved in mitochondrial energy metabolism (Wikipedia). Cardiolipin biosynthesis occurs mainly in the mitochondria, but there also exists an alternative synthesis route for CDP-diacylglycerol that takes place in the endoplasmic reticulum. This second route may supplement this pathway. All membrane-localized enzymes are coloured dark green in the image. First, dihydroxyacetone phosphate (or glycerone phosphate) from glycolysis is used by the cytosolic enzyme glycerol-3-phosphate dehydrogenase [NAD(+)] to synthesize sn-glycerol 3-phosphate. Second, the mitochondrial outer membrane enzyme glycerol-3-phosphate acyltransferase esterifies an acyl-group to the sn-1 position of sn-glycerol 3-phosphate to form 1-acyl-sn-glycerol 3-phosphate (lysophosphatidic acid or LPA). Third, the enzyme 1-acyl-sn-glycerol-3-phosphate acyltransferase converts LPA into phosphatidic acid (PA or 1,2-diacyl-sn-glycerol 3-phosphate) by esterifying an acyl-group to the sn-2 position of the glycerol backbone. PA is then transferred to the inner mitochondrial membrane to continue cardiolipin synthesis. Fourth, magnesium-dependent phosphatidate cytidylyltransferase catalyzes the conversion of PA into CDP-diacylglycerol. Fifth, CDP-diacylglycerol--glycerol-3-phosphate 3-phosphatidyltransferase synthesizes phosphatidylglycerophosphate (PGP). Sixth, phosphatidylglycerophosphatase and protein-tyrosine phosphatase dephosphorylates PGP to form phosphatidylglycerol (PG). Last, cardiolipin synthase catalyzes the synthesis of cardiolipin by transferring a phosphatidyl group from a second CDP-diacylglycerol to PG. It requires a divalent metal cation cofactor.

## Reactions among these elements
1. Dihydroxyacetone phosphate + NADH => Glycerol 3-phosphate + NAD; catalysed by Glycerol-3-phosphate dehydrogenase [NAD(+)], cytoplasmic (Gpd1)
2. Anteisotridecanoyl-CoA + Glycerol 3-phosphate => Coenzyme A + LysoPA(a-13:0/0:0); catalysed by Glycerol-3-phosphate acyltransferase
3. LysoPA(a-13:0/0:0) + Anteisoheptadecanoyl-CoA => PA(a-13:0/a-17:0) + Coenzyme A; catalysed by 1-Acyl-sn-glycerol-3-phosphate acyltransferase epsilon
4. Cytidine triphosphate + PA(a-13:0/a-17:0) => Pyrophosphate + CDP-DG(a-13:0/a-17:0); catalysed by Phosphatidate cytidylyltransferase 2
5. CDP-DG(a-13:0/a-17:0) + Glycerol 3-phosphate => PGP(a-13:0/a-17:0) + Cytidine monophosphate; catalysed by CDP-diacylglycerol--glycerol-3-phosphate 3-phosphatidyltransferase, mitochondrial

## Proteins
Glycerol-3-phosphate dehydrogenase [NAD(+)], cytoplasmic (Gpd1, P13707); Glycerol-3-phosphate dehydrogenase [NAD(+)], cytoplasmic (Gpd1, Q5DTS5); 1-Acyl-sn-glycerol-3-phosphate acyltransferase epsilon (Agpat5, Q9D1E8); 1-acyl-sn-glycerol-3-phosphate acyltransferase epsilon (Agpat5, Q8CGN6); Phosphatidate cytidylyltransferase 2 (Cds2, Q99L43); Phosphatidate cytidylyltransferase 2 (Cds2, Q6NSU1); CDP-diacylglycerol--glycerol-3-phosphate 3-phosphatidyltransferase, mitochondrial (Pgs1, Q8BHF7); CDP-diacylglycerol--glycerol-3-phosphate 3-phosphatidyltransferase, mitochondrial (Pgs1, Q8R4R7); Phosphatidylglycerophosphatase and protein-tyrosine phosphatase 1 (Ptpmt1, Q66GT5); Phosphatidylglycerophosphatase and protein-tyrosine phosphatase 1 (Ptpmt1, Q9D622); Glycerol-3-phosphate acyltransferase; Cardiolipin synthase

## Genes in the diagram
Gpam, Crls1

## Metabolites
Anteisoheptadecanoyl-CoA; Anteisotridecanoyl-CoA; CDP-DG(a-13:0/a-17:0); Coenzyme A; Cytidine monophosphate; Cytidine triphosphate; Dihydroxyacetone phosphate; Glycerol 3-phosphate; Hydrogen Ion; LysoPA(a-13:0/0:0); NAD; NADH; PA(a-13:0/a-17:0); PG(16:0/16:0); PGP(a-13:0/a-17:0); Phosphate; Pyrophosphate; Water